A KEGG organism pathway
Organism: Legionella pneumophila Lens (serogroup 1) (Prokaryotes > Bacteria > other Gammaproteobacteria > Legionella)
Derived from the reference map by orthology, which does not show that the pathway is active here.

Reaction sequence 1
1) Carbamoyl phosphate + L-Ornithine => L-Citrulline. Carbamoyl phosphate + L-Ornithine <=> Orthophosphate + L-Citrulline (R01398, EC 2.1.3.3). Catalysed by ornithine carbamoyltransferase: argF (lpl0534).
2) L-Citrulline + L-Aspartate => N-(L-Arginino)succinate. ATP + L-Citrulline + L-Aspartate <=> AMP + Diphosphate + N-(L-Arginino)succinate (R01954, EC 6.3.4.5). Catalysed by argininosuccinate synthase: argG (lpl0532).
3) N-(L-Arginino)succinate => L-Arginine + Fumarate. N-(L-Arginino)succinate <=> Fumarate + L-Arginine (R01086, EC 4.3.2.1). Catalysed by argininosuccinate lyase: argH (lpl0533).

Reaction sequence 2 (genes listed for only part of it)
1) Ammonia => L-Glutamine. ATP + L-Glutamate + Ammonia <=> ADP + Orthophosphate + L-Glutamine (R00253, EC 6.3.1.2). Catalysed by glutamine synthetase: glnA (lpl1315), lpl2178.
2) L-Glutamine => Carbamoyl phosphate. 2 ATP + L-Glutamine + HCO3- + H2O <=> 2 ADP + Orthophosphate + L-Glutamate + Carbamoyl phosphate (R00575, EC 6.3.5.5). Catalysed by carbamoyl-phosphate synthase large subunit: carB (lpl2550); carbamoyl-phosphate synthase small subunit: carA (lpl2000).
3) Carbamoyl phosphate => L-Citrulline. Reaction R01398 (argF), as in step 1 of reaction sequence 1.
4) L-Citrulline => N-(L-Arginino)succinate. Reaction R01954 (argG), as in step 2 of reaction sequence 1.
5) N-(L-Arginino)succinate => L-Arginine. Reaction R01086 (argH), as in step 3 of reaction sequence 1.
6) L-Arginine => CO2 + Ammonia. Reaction R13308. No gene is listed for this step.

Reaction sequence 3 (genes listed for only part of it)
1) L-Glutamate => N-Acetyl-L-glutamate. Reaction R00259. No gene is listed for this step.
2) N-Acetyl-L-glutamate => N-Acetyl-L-glutamate 5-phosphate. Reaction R02649. No gene is listed for this step.
3) N-Acetyl-L-glutamate 5-phosphate => N-Acetyl-L-glutamate 5-semialdehyde. Reaction R03443. No gene is listed for this step.
4) N-Acetyl-L-glutamate 5-semialdehyde => N-Acetylornithine. N-Acetylornithine + 2-Oxoglutarate <=> N-Acetyl-L-glutamate 5-semialdehyde + L-Glutamate (R02283, EC 2.6.1.11). Catalysed by acetylornithine/N-succinyldiaminopimelate aminotransferase: argD (lpl2898).
5) N-Acetylornithine + Carbamoyl phosphate => N-Acetyl-L-citrulline. Reaction R07245. No gene is listed for this step.
6) N-Acetyl-L-citrulline => L-Citrulline. N-Acetyl-L-citrulline + H2O <=> Acetate + L-Citrulline (R09107, EC 3.5.1.16). Catalysed by acetylornithine deacetylase: lpl1172.
7) L-Citrulline + L-Aspartate => N-(L-Arginino)succinate. Reaction R01954 (argG), as in step 2 of reaction sequence 1.
8) N-(L-Arginino)succinate => L-Arginine + Fumarate. Reaction R01086 (argH), as in step 3 of reaction sequence 1.

Further reactions
- N-Acetylornithine => L-Ornithine. N-Acetylornithine + H2O <=> Acetate + L-Ornithine (R00669, EC 3.5.1.16). Catalysed by acetylornithine deacetylase: lpl1172.
- L-Glutamate <=> Ammonia. L-Glutamate + NAD+ + H2O <=> 2-Oxoglutarate + Ammonia + NADH + H+ (R00243, EC 1.4.1.2). Catalysed by glutamate dehydrogenase: lpl1444, lpl0299.
- L-Glutamine => Ammonia. L-Glutamine + H2O <=> L-Glutamate + Ammonia (R00256, EC 3.5.1.2, 6.3.5.5). Catalysed by glutaminase: lpl0295; carbamoyl-phosphate synthase large subunit: carB; carbamoyl-phosphate synthase small subunit: carA; phosphoribosylformylglycinamidine synthase subunit PurQ / glutaminase: purQ (lpl1641).
- 2-Oxoglutarate => L-Glutamate. L-Aspartate + 2-Oxoglutarate <=> Oxaloacetate + L-Glutamate (R00355, EC 2.6.1.1). Catalysed by aspartate aminotransferase: lpl0073, aspB (lpl2454).

Name of this pathway: Arginine biosynthesis - Legionella pneumophila Lens (serogroup 1)
KEGG pathway lpf00220
Class: Metabolism > Amino acid metabolism

Modules complete in this genome
- Arginine biosynthesis, ornithine => arginine (M00844)
